Reactions with no subsystem in an organism or community that the file does not name
Subsystem of 1475-2859-12-118-s6 (pvilaca/metabolicmodels), a genome-scale metabolic model of an organism or community that the file does not name. It holds 58 reactions and 60 genes.

reaction | equation | compartment | EC | gene rule | PMID
4HTHRS: 4-Hydroxy-L-threonine synthase | H2O + O-Phospho-4-hydroxy-L-threonine => 4-Hydroxy-L-threonine + Phosphate | cytosol | 4.2.3, 4.2.3.1 | CLJU_c40360 or CLJU_c33180 | -
ACLDC: acetolactate decarboxylase | (S)-2-Acetolactate + H+ => (R)-Acetoin + CO2 | cytosol | 4.1.1.5 | CLJU_c08380 | -
BTDD-RRx: (R,R)-butanediol dehydrogenase (NADH) | (R,R)-2,3-Butanediol + NAD+ <=> (R)-Acetoin + H+ + NADH | cytosol | - | CLJU_c23220 | -
ADA: Adenosine deaminase | Adenosine + H+ + H2O => Inosine + Ammonium | cytosol | 3.5.4.4 | CLJU_c28280 | -
PUNP5: purine-nucleoside phosphorylase (Inosine) | Inosine + Phosphate <=> Hypoxanthine + alpha-D-Ribose 1-phosphate | cytosol | 2.4.2.1, 2.4.2.15 | CLJU_c20750 | -
PUNP6: purine-nucleoside phosphorylase (Deoxyinosine) | Deoxyinosine + Phosphate <=> 2-Deoxy-D-ribose 1-phosphate + Hypoxanthine | cytosol | 2.4.2.1, 2.4.2.4 | CLJU_c20750 | -
PPM2: phosphopentomutase 2 (deoxyribose) | 2-Deoxy-D-ribose 1-phosphate <=> 2-Deoxy-D-ribose 5-phosphate | cytosol | 5.4.2.7 | CLJU_c18150 | -
PUNP2: purine-nucleoside phosphorylase (Deoxyadenosine) | Deoxyadenosine + Phosphate <=> 2-Deoxy-D-ribose 1-phosphate + Adenine | cytosol | 2.4.2.1 | CLJU_c20750 | -
PUNP4: purine-nucleoside phosphorylase (Deoxyguanosine) | Deoxyguanosine + Phosphate <=> 2-Deoxy-D-ribose 1-phosphate + Guanine | cytosol | 2.4.2.1, 2.4.2.4 | CLJU_c20750 | -
PUNP3: purine-nucleoside phosphorylase (Guanosine) | Guanosine + Phosphate <=> Guanine + alpha-D-Ribose 1-phosphate | cytosol | 2.4.2.1, 2.4.2.15 | CLJU_c20750 | -
PNP: purine-nucleoside phosphorylase | Phosphate + N-Ribosylnicotinamide <=> H+ + Nicotinamide + alpha-D-Ribose 1-phosphate | cytosol | 2.4.2, 2.4.2.1 | CLJU_c20750 | -
PUNP7: purine-nucleoside phosphorylase (Xanthosine) | Phosphate + Xanthosine <=> alpha-D-Ribose 1-phosphate + Xanthine | cytosol | 2.4.2.-, 2.4.2.1 | CLJU_c20750 | -
XPPT: xanthine phosphoribosyltransferase | 5-Phospho-alpha-D-ribose 1-diphosphate + Xanthine => Diphosphate + Xanthosine 5'-phosphate | cytosol | 2.4.2.22, 2.4.2.8 | CLJU_c15120 | -
ALCD4y: alcohol dehydrogenase (butanol) NADP depnedent | butanol + NADP+ => Butanal + H+ + NADPH | cytosol | 1.1.1, 1.1.1.-, 1.1.1.1 | CLJU_c24880 or CLJU_c39950 | -
ARABR: arabinose reductase | L-Arabinose + H+ + NADPH => L-Arabinitol + NADP+ | cytosol | 1.1.1.2, 1.1.1.21 | CLJU_c17820 | -
ATPS4r: ATP synthase (four protons for one ATP) | ADP [cytosol] + Phosphate [cytosol] + 4 H+ [extracellular space] <=> ATP [cytosol] + 3 H+ [cytosol] + H2O [cytosol] | several | 3.6.3.14 | (CLJU_c02370 and CLJU_c02380 and CLJU_c02390) and (CLJU_c02400 and CLJU_c02410 and CLJU_c02420 and CLJU_c02430 and CLJU_c02440) and CLJU_c02360 | -
COt: CO transporter via diffusion | Carbon monoxide [cytosol] <=> Carbon monoxide [extracellular space] | several | - | - | -
CYTD: cytidine deaminase | Cytidine + H+ + H2O => Ammonium + Uridine | cytosol | 3.5.4.5 | CLJU_c18120 | -
CYTK1: cytidylate kinase (CMP) | ATP + CMP <=> ADP + CDP | cytosol | 2.7.4.14, 2.7.4.25 | CLJU_c21330 | -
RNDR3: ribonucleoside-diphosphate reductase (CDP) | CDP + Reduced thioredoxin => dCDP + H2O + Oxidized thioredoxin | cytosol | 1.17.4.1 | CLJU_c06840 | -
CYTK2: cytidylate kinase (dCMP) | ATP + dCMP <=> ADP + dCDP | cytosol | 2.7.4.13, 2.7.4.14, 2.7.4.25 | CLJU_c21330 | -
DADA: Deoxyadenosine deaminase | Deoxyadenosine + H+ + H2O => Deoxyinosine + Ammonium | cytosol | 3.5.4.4 | CLJU_c28280 | -
DCYTD: deoxycytidine deaminase | Deoxycytidine + H+ + H2O => Deoxyuridine + Ammonium | cytosol | 3.5.4.5 | CLJU_c18120 | -
FACOAL140: fatty-acid--CoA ligase (tetradecanoate) | ATP + CoA + tetradecanoate (n-C14:0) <=> AMP + Diphosphate + Tetradecanoyl-CoA (n-C14:0CoA) | cytosol | - | CLJU_c39390 | -
FBA3: Sedoheptulose 1,7-bisphosphate D-glyceraldehyde-3-phosphate-lyase | Sedoheptulose 1,7-bisphosphate <=> Dihydroxyacetone phosphate + D-Erythrose 4-phosphate | cytosol | 4.1.2, 4.1.2.13 | CLJU_c00660 | -
MGSA: methylglyoxal synthase | Dihydroxyacetone phosphate => Methylglyoxal + Phosphate | cytosol | 4.2.3.3 | CLJU_c07300 | -
FRNDPR2r: Ferredoxin : nadp reductase | ferredoxin (reduced form 4:2) + H+ + NADH + 2 NADP+ <=> ferredoxin (oxidized form 4:2) + NAD+ + 2 NADPH | cytosol | - | CLJU_c37240 | -
RNF: Ferredoxin:NAD oxidoreductase ( 2 protons traslocation) | ferredoxin (reduced form 4:2) [cytosol] + 3 H+ [cytosol] + NAD+ [cytosol] <=> ferredoxin (oxidized form 4:2) [cytosol] + NADH [cytosol] + 2 H+ [extracellular space] | several | - | CLJU_c11400 and CLJU_c11410 and CLJU_c11360 and CLJU_c11370 and CLJU_c11390 and CLJU_c11380 | -
GALCTD: galactarate dehydratase | D-Galactarate => 5-Dehydro-4-deoxy-D-glucarate + H2O | cytosol | 4.2.1.42 | CLJU_c28100 | -
GHMT2r: glycine hydroxymethyltransferase, reversible | L-Serine + 5,6,7,8-Tetrahydrofolate <=> Glycine + H2O + 5,10-Methylenetetrahydrofolate | cytosol | 2.1.2.1 | CLJU_c11500 | -
Cl_biomass_DSM_WT_46p666M1: Clostridium ljungdahlii biomass objective function (iAF1xxx) - WT - with 46.666 GAM estimate | 0.000223 10-Formyltetrahydrofolate [cytosol] + 0.000223 5-Methyltetrahydrofolate [cytosol] + 0.000279 Acetyl-CoA [cytosol] + 0.000223 Adenosylcobalamin [cytosol] + 0.385133 L-Alanine [cytosol] + 0.000223 S-Adenosyl-L-methionine [cytosol] + 0.221767 L-Arginine [cytosol] + 0.180728 L-Asparagine [cytosol] + 0.180728 L-Aspartate [cytosol] + 46.719 ATP [cytosol] + 2e-06 Biotin [cytosol] + 0.005098 Calcium [cytosol] + 0.000223 chorismate [cytosol] + 0.005098 Chloride [cytosol] + 0.002669 cardiolipin (tetratetradecanoyl, n-C14:0) [cytosol] + 0.008057 cardiolipin (tetrahexadecanoyl, n-C16:0) [cytosol] + 0.011798 cardiolipin (tetrahexadec-9-enoyl, n-C16:1) [cytosol] + 0.000471 cardiolipin (tetraoctadec-11-enoyl, n-C18:1) [cytosol] + 0.000167 CoA [cytosol] + 2.5e-05 Co2+ [cytosol] + 0.040484 CTP [cytosol] + 0.000694 Cu2+ [cytosol] + 0.068661 L-Cysteine [cytosol] + 0.029167 dATP [cytosol] + 0.013104 dCTP [cytosol] + 0.013104 dGTP [cytosol] + 0.029167 dTTP [cytosol] + 0.000223 FAD [cytosol] + 0.013822 Fe2+ [cytosol] + 0.197302 L-Glutamine [cytosol] + 0.197302 L-Glutamate [cytosol] + 0.459319 Glycine [cytosol] + 0.065225 GTP [cytosol] + 42.656 H2O [cytosol] + 0.071028 L-Histidine [cytosol] + 0.217821 L-Isoleucine [cytosol] + 0.191179 potassium [cytosol] + 0.337781 L-Leucine [cytosol] + 0.257282 L-Lysine [cytosol] + 3.1e-05 Malonyl-CoA [cytosol] + 0.115224 L-Methionine [cytosol] + 0.008496 magnesium [cytosol] + 0.000223 5,10-Methylenetetrahydrofolate [cytosol] + 0.000677 Mn2+ [cytosol] + 7e-06 Molybdate [cytosol] + 0.001787 NAD+ [cytosol] + 4.5e-05 NADH [cytosol] + 0.000112 NADP+ [cytosol] + 0.000335 NADPH [cytosol] + 0.012745 Ammonium [cytosol] + 0.000316 nickel [cytosol] + 0.040045 phosphatidylethanolamine (ditetradecanoyl, n-C14:0) [cytosol] + 0.120861 phosphatidylethanolamine (dihexadecanoyl, n-C16:0) [cytosol] + 0.176979 phosphatidylethanolamine (dihexadec-9enoyl, n-C16:1) [cytosol] + 0.00707 phosphatidylethanolamine (dioctadec-11-enoyl, n-C18:1) [cytosol] + 0.00961 Phosphatidylglycerol (ditetradecanoyl, n-C14:0) [cytosol] + 0.029005 Phosphatidylglycerol (dihexadecanoyl, n-C16:0) [cytosol] + 0.042474 Phosphatidylglycerol (dihexadec-9-enoyl, n-C16:1) [cytosol] + 0.001696 Phosphatidylglycerol (dioctadec-11-enoyl, n-C18:1) [cytosol] + 0.1389 L-Phenylalanine [cytosol] + 0.165733 L-Proline [cytosol] + 0.000223 Pyridoxal 5'-phosphate [cytosol] + 0.000223 Riboflavin [cytosol] + 0.161787 L-Serine [cytosol] + 0.004248 Sulfate [cytosol] + 0.015433 glycerol teichoic acid (n=25), unlinked, D-ala (specific CL) [cytosol] + 0.000223 5,6,7,8-Tetrahydrofolate [cytosol] + 0.000223 Thiamine diphosphate [cytosol] + 0.190199 L-Threonine [cytosol] + 0.042617 L-Tryptophan [cytosol] + 0.103386 L-Tyrosine [cytosol] + 5.5e-05 Undecaprenyl diphosphate [cytosol] + 0.043698 UTP [cytosol] + 0.317261 L-Valine [cytosol] + 0.000333 Zinc [cytosol] + 0.006457 two linked disacharide tetrapeptide murein units (uncrosslinked, middle of chain) [extracellular space] + 0.006538 two disacharide linked murein units, tetrapeptide corsslinked tetrapeptide (A2pm->D-ala) (middle of chain) [extracellular space] + 0.000807 three disacharide linked murein units (tetrapeptide crosslinked tetrapeptide (A2pm->D-ala) & tetrapeptide corsslinked tetrapeptide (A2pm->D-ala)) (middle of chain) [extracellular space] => 46.666 ADP [cytosol] + 46.666 H+ [cytosol] + 46.6618 Phosphate [cytosol] + 0.286968 Diphosphate [cytosol] | several | - | - | -
TMDS: thymidylate synthase | dUMP + 5,10-Methylenetetrahydrofolate => 7,8-Dihydrofolate + dTMP | cytosol | 2.1.1.45 | - | -
DTMPK: dTMP kinase | ATP + dTMP <=> ADP + dTDP | cytosol | 2.7.4.12, 2.7.4.13, 2.7.4.9 | CLJU_c01390 | -
GLCRD: glucarate dehydratase | D-Glucarate => 5-Dehydro-4-deoxy-D-glucarate + H2O | cytosol | 4.2.1.40 | CLJU_c28170 or CLJU_c28130 | -
GPDDA1: Glycerophosphodiester phosphodiesterase (Glycerophosphocholine) | sn-Glycero-3-phosphocholine + H2O => Choline + Glycerol 3-phosphate + H+ | cytosol | 3.1.4.2, 3.1.4.46 | CLJU_c21800 | -
GPDDA2: Glycerophosphodiester phosphodiesterase (Glycerophosphoethanolamine) | sn-Glycero-3-phosphoethanolamine + H2O => Ethanolamine + Glycerol 3-phosphate + H+ | cytosol | 3.1.4.2, 3.1.4.46 | CLJU_c21800 | -
GPDDA4: Glycerophosphodiester phosphodiesterase (Glycerophosphoglycerol) | Glycerophosphoglycerol + H2O => Glycerol + Glycerol 3-phosphate + H+ | cytosol | 3.1.4.46 | CLJU_c21800 | -
GTPCII: GTP cyclohydrolase II | GTP + 3 H2O => 2,5-Diamino-6-hydroxy-4-(5'-phosphoribosylamino)-pyrimidine + Formate + 2 H+ + Diphosphate | cytosol | - | CLJU_c22070 | -
LDH_D: D-lactate dehydrogenase | D-Lactate + NAD+ <=> H+ + NADH + Pyruvate | cytosol | 1.1.1.28 | CLJU_c32190 | -
NIT1b: nitrogenase | 16 ATP + 4 ferredoxin (reduced form 4:2) + 16 H2O + nitrogen => 16 ADP + 4 ferredoxin (oxidized form 4:2) + 6 H+ + H2 + 2 Ammonium + 16 Phosphate | cytosol | - | (CLJU_c23520 or CLJU_c04930) and (CLJU_c04900 or CLJU_c23530) and (CLJU_c04940 or CLJU_c23510) | -
PC8XM: precorrin-8X methylmutase | H+ + Precorrin 8 => Hydrogenobyrinate | cytosol | 5.4.99.61 | CLJU_c31930 | -
PIabc: phosphate transport via ABC system | ATP [cytosol] + H2O [cytosol] + Phosphate [extracellular space] => ADP [cytosol] + H+ [cytosol] + 2 Phosphate [cytosol] | several | 3.6.3.27 | CLJU_c12420 | -
PPA: inorganic diphosphatase | H2O + Diphosphate => H+ + 2 Phosphate | cytosol | 3.6.1.1 | CLJU_c10470 | -
PTA2: Phosphate acetyltransferase | Phosphate + Propanoyl-CoA => CoA + Propanoyl phosphate | cytosol | 2.3.1.222, 2.3.1.8 | CLJU_c12770 | -
PPAKr: Propionate kinase | ADP + Propanoyl phosphate <=> ATP + Propionate (n-C3:0) | cytosol | 2.7.2.15 | CLJU_c12780 | -
PYDXNK: pyridoxine kinase | ATP + Pyridoxine => ADP + H+ + Pyridoxine 5'-phosphate | cytosol | 2.7.1.35 | - | -
RNDR2: ribonucleoside-diphosphate reductase (GDP) | GDP + Reduced thioredoxin => dGDP + H2O + Oxidized thioredoxin | cytosol | 1.17.4.1 | CLJU_c06840 | -
RNDR4: ribonucleoside-diphosphate reductase (UDP) | Reduced thioredoxin + UDP => dUDP + H2O + Oxidized thioredoxin | cytosol | 1.17.4.1 | CLJU_c06840 | -
RNTR1: ribonucleoside-triphosphate reductase (ATP) | ATP + Reduced thioredoxin => dATP + H2O + Oxidized thioredoxin | cytosol | 1.17.4.2 | CLJU_c01840 | -
GK2: guanylate kinase (GMP:dATP) | dATP + GMP <=> dADP + GDP | cytosol | 2.7.4.8 | CLJU_c12520 | -
RNTR2: ribonucleoside-triphosphate reductase (GTP) | GTP + Reduced thioredoxin => dGTP + H2O + Oxidized thioredoxin | cytosol | 1.17.4.2 | CLJU_c01840 | -
RNTR3: ribonucleoside-triphosphate reductase (CTP) | CTP + Reduced thioredoxin => dCTP + H2O + Oxidized thioredoxin | cytosol | 1.17.4.2 | CLJU_c01840 | -
RNTR4: ribonucleoside-triphosphate reductase (UTP) | Reduced thioredoxin + UTP => dUTP + H2O + Oxidized thioredoxin | cytosol | 1.17.4.2 | CLJU_c01840 | -
SPODM: superoxide dismutase | 2 H+ + 2 Superoxide anion => Hydrogen peroxide + O2 | cytosol | 1.15.1.1 | CLJU_c29780 | -
SULR3: Sulfite reductase (ferredoxin dependent) | 3 ferredoxin (reduced form 4:2) + 8 H+ + Sulfite => 3 ferredoxin (oxidized form 4:2) + 3 H2O + Hydrogen sulfide | cytosol | - | CLJU_c25470 and CLJU_c25480 | -
TMN: thiaminase | H2O + Thiamin => 4-Amino-5-hydroxymethyl-2-methylpyrimidine + 4-Methyl-5-(2-hydroxyethyl)-thiazole + H+ | cytosol | 3.5.99.2 | CLJU_c25410 | -
UDPGALM: UDPgalactopyranose mutase | UDPgalactose => UDP-D-galacto-1,4-furanose | cytosol | 5.4.99.9 | CLJU_c33530 | -
XYLI2: xylose isomerase | D-Glucose <=> D-Fructose | cytosol | 5.3.1.5 | CLJU_c18240 | -